iJN1463 (areias03/tmCOM): Fatty acid biosynthesis
Organism: an organism or community that the file does not name
9 reactions.
The model file names no subsystems; reactions are grouped by the subsystem or pathway that their identifiers have in BiGG, VMH, KEGG or MetaCyc, so a group may be only a fragment of its pathway.

- Phosphatidylethanolamine (dihexadec-9enoyl, n-C16:1) <=> Phosphatidylethanolamine dihexadec 9E enoyl n C161 trans in the periplasm. Esterified fatty acid cistrans isomerase  pe161, no gene assigned.
- Phosphatidylethanolamine (dioctadec-11-enoyl, n-C18:1) <=> Phosphatidylethanolamine dioctadec 11E enoyl n C181 trans in the periplasm. Esterified fatty acid cistrans isomerase  pe181, no gene assigned.
- Phosphatidylglycerol (dihexadec-9-enoyl, n-C16:1) <=> Phosphatidylglycerol dihexadec 9E enoyl n C161 trans in the periplasm. Esterified fatty acid cistrans isomerase  pg161, no gene assigned.
- Phosphatidylglycerol (dioctadec-11-enoyl, n-C18:1) <=> Phosphatidylglycerol dioctadec 11E enoyl n C181 trans in the periplasm. Esterified fatty acid cistrans isomerase  pg181, no gene assigned.
- Cardiolipin (tetrahexadec-9-enoyl, n-C16:1) <=> Cardiolipin tetrahexadec 9E enoyl n C161 trans in the periplasm. Esterified fatty acid cistrans isomerase  clpn161, no gene assigned.
- Cardiolipin (tetraoctadec-11-enoyl, n-C18:1) <=> Cardiolipin tetraoctadec 11E enoyl n C181 trans in the periplasm. Esterified fatty acid cistrans isomerase  clpn181, no gene assigned.
- ATP C10H12N5O13P3 + CoA + Decanoate (n-C10:0) => AMP C10H12N5O7P + Decanoyl-CoA (n-C10:0CoA) + Diphosphate in the cytosol. Butyrate Coenzyme A Ligase, no gene assigned.
- 2 H+ + 2 NADPH + 2 O2 + Phosphatidylethanolamine (dihexadecanoyl, n-C16:0) => 4 H2O + 2 NADP+ + Phosphatidylethanolamine (dihexadec-9enoyl, n-C16:1) in the cytosol. PE160 desaturase  pe C160  pe C161d9, no gene assigned.
- 2 H+ + 2 NADPH + 2 O2 + Phosphatidylglycerol (dihexadecanoyl, n-C16:0) => 4 H2O + 2 NADP+ + Phosphatidylglycerol (dihexadec-9-enoyl, n-C16:1) in the cytosol. PG160 desaturase  pg C160  pg C161d9, no gene assigned.